Organism: Bos taurus
Category: Metabolite Pathway / Metabolic
Propagated by homology from SMP0040769

Description:
A triglyceride (TG, triacylglycerol, TAG, or triacylglyceride) is an ester derived from glycerol and three fatty acids. Triglycerides are the main constituents of body fat in humans and other animals, as well as vegetable fat. They are also present in the blood to enable the bidirectional transference of adipose fat and blood glucose from the liver, and are a major component of human skin oils (Wikipedia). De novo biosynthesis of triglycerides is also known as the phosphatidic acid pathway, and it is mainly associated with the liver and adipose tissue. All membrane-localized enzymes are coloured dark green in the image. First, dihydroxyacetone phosphate (or glycerone phosphate) from glycolysis is used by the cytosolic enzyme glycerol-3-phosphate dehydrogenase [NAD(+)] to synthesize sn-glycerol 3-phosphate. Second, the mitochondrial outer membrane enzyme glycerol-3-phosphate acyltransferase esterifies an acyl-group to the sn-1 position of sn-glycerol 3-phosphate to form 1-acyl-sn-glycerol 3-phosphate (lysophosphatidic acid or LPA). The next three steps are localized to the endoplasmic reticulum membrane. The enzyme 1-acyl-sn-glycerol-3-phosphate acyltransferase converts LPA into phosphatidic acid (1,2-diacyl-sn-glycerol 3-phosphate) by esterifying an acyl-group to the sn-2 position of the glycerol backbone. Next, magnesium-dependent phosphatidate phosphatase catalyzes the conversion of phosphatidic acid into diacylglycerol. Last, the enzyme diacylglycerol O-acyltransferase synthesizes triacylglycerol from diacylglycerol and a fatty acyl-CoA.

Reactions and transport:
1. NADH + Dihydroxyacetone phosphate + Hydrogen Ion => NAD + Glycerol 3-phosphate; enzyme: Glycerol-3-phosphate dehydrogenase [NAD(+)], cytoplasmic (GPD1)
2. Isoheneicosanoyl-CoA + Glycerol 3-phosphate => Coenzyme A + LPA(i-21:0/0:0); enzyme: Dihydroxyacetone phosphate acyltransferase (GNPAT)
3. Transport: LPA(i-21:0/0:0) [Mitochondrial Outer Membrane] => LPA(i-21:0/0:0) [Endoplasmic Reticulum Membrane]
4. LPA(i-21:0/0:0) + Tridecanoyl-CoA => Coenzyme A + PA(i-21:0/13:0); enzyme: 1-acyl-sn-glycerol-3-phosphate acyltransferase alpha (AGPAT1)
5. Water + PA(i-21:0/13:0) => DG(i-21:0/13:0/0:0) + Phosphate; enzyme: Lipin 1 (LPIN1)
6. DG(i-21:0/13:0/0:0) + Tetradecanoyl-CoA => Coenzyme A + TG(i-21:0/13:0/14:0); enzyme: Diacylglycerol O-acyltransferase 1 (DGAT1)

Linked pathways:
Glycolysis via Dihydroxyacetone phosphate

Proteins:
Glycerol-3-phosphate dehydrogenase [NAD(+)], cytoplasmic (GPD1, Q5EA88); Dihydroxyacetone phosphate acyltransferase (GNPAT, A4IF87); Lipin 1 (LPIN1, E1BPE8); Diacylglycerol O-acyltransferase 1 (DGAT1, Q8MK44); 1-acyl-sn-glycerol-3-phosphate acyltransferase alpha (AGPAT1, Q95JH2)

Metabolites:
Coenzyme A; DG(i-21:0/13:0/0:0); Dihydroxyacetone phosphate; Glycerol 3-phosphate; Hydrogen Ion; Isoheneicosanoyl-CoA; LPA(i-21:0/0:0); NAD; NADH; PA(i-21:0/13:0); Phosphate; TG(i-21:0/13:0/14:0); Tetradecanoyl-CoA; Tridecanoyl-CoA; Water

References:
PMID 8944226, PMID 16305752, PMID 11860120, PMID 19393038, PMID 11827942, PMID 12077321

Pathway: De Novo Triacylglycerol Biosynthesis TG(i-21:0/13:0/14:0) (SMP0111296, PW112339)